# Pentose and glucuronate interconversions - Cellulomonas sp. JZ18
KEGG pathway cej00040
Organism: Cellulomonas sp. JZ18 (Prokaryotes > Bacteria > Actinomycetota > Cellulomonas)
Projected from a reference pathway through KEGG orthologs, so not all of it need apply to this organism.
Class: Metabolism > Carbohydrate metabolism

Glucuronate degradation, glucuronate => pyruvate + glyceraldehyde-3P (module M00061, partly present):
(1) D-Glucuronate <=> D-Fructuronate (R01482, EC 5.3.1.12). Catalysed by glucuronate isomerase: uxaC (GC089_02525).
(2) D-Fructuronate <=> D-Mannonate. D-Mannonate + NAD+ <=> D-Fructuronate + NADH + H+ (R02454, EC 1.1.1.57). Catalysed by fructuronate reductase: GC089_02515.
(3) D-Mannonate <=> 2-Dehydro-3-deoxy-D-gluconate. D-Mannonate <=> 2-Dehydro-3-deoxy-D-gluconate + H2O (R05606, EC 4.2.1.8). Catalysed by mannonate dehydratase: GC089_02790.
(4) 2-Dehydro-3-deoxy-D-gluconate <=> 2-Dehydro-3-deoxy-6-phospho-D-gluconate. Reaction R01541. No gene is listed for this step.
(5) 2-Dehydro-3-deoxy-6-phospho-D-gluconate <=> Pyruvate + D-Glyceraldehyde 3-phosphate. 2-Dehydro-3-deoxy-6-phospho-D-gluconate <=> D-Glyceraldehyde 3-phosphate + Pyruvate (R05605, EC 4.1.2.14). Catalysed by 2-dehydro-3-deoxyphosphogluconate aldolase / (4S)-4-hydroxy-2-oxoglutarate aldolase: eda (GC089_02530).

Further reactions:
  UDP-glucose <=> UDP-glucuronate. UDP-glucose + H2O + 2 NAD+ <=> UDP-glucuronate + 2 NADH + 2 H+ (R00286, EC 1.1.1.22). Catalysed by UDPglucose 6-dehydrogenase: GC089_01395, GC089_01410, GC089_14795, GC089_14920.
  D-Xylulose <=> D-Xylulose 5-phosphate. ATP + D-Xylulose <=> ADP + D-Xylulose 5-phosphate (R01639, EC 2.7.1.17). Catalysed by xylulokinase: GC089_15645.
  D-Glucose 1-phosphate => UDP-glucose. UTP + D-Glucose 1-phosphate <=> Diphosphate + UDP-glucose (R00289, EC 2.7.7.9). Catalysed by UTP--glucose-1-phosphate uridylyltransferase: GC089_08755.
  D-Galacturonate <=> D-Tagaturonate (R01983, EC 5.3.1.12). Catalysed by glucuronate isomerase: uxaC.
  L-Xylulose <=> L-Lyxose (R01906, EC 5.3.1.-). Catalysed by L-rhamnose isomerase / sugar isomerase: rhaI (GC089_02425).
  D-Xylose <=> D-Xylulose (R01432, EC 5.3.1.5). Catalysed by xylose isomerase: GC089_15640.
  Xylitol => D-Xylose. Xylitol + Oxygen <=> D-Xylose + Hydrogen peroxide (R07152, EC 1.1.3.41). Catalysed by alditol oxidase: GC089_14000.
  Pectate => 4-(4-Deoxy-alpha-D-gluc-4-enuronosyl)-D-galacturonate. Pectate <=> 4-(4-Deoxy-alpha-D-gluc-4-enuronosyl)-D-galacturonate + Pectate (R02361, EC 4.2.2.2). Catalysed by pectate lyase: GC089_00165, GC089_06745; pectate lyase: GC089_11950.
  D-Ribulose 5-phosphate <=> D-Xylulose 5-phosphate (R01529, EC 5.1.3.1). Catalysed by ribulose-phosphate 3-epimerase: rpe (GC089_09035).
  L-Arabinose <=> L-Ribulose (R01761, EC 5.3.1.4). Catalysed by L-arabinose isomerase: araA (GC089_04130).
  L-Ribulose 5-phosphate <=> D-Xylulose 5-phosphate (R05850, EC 5.1.3.4). Catalysed by L-ribulose-5-phosphate 4-epimerase: GC089_04125.

Compounds on the reference map, across all species:
Pyruvate; 2-Oxoglutarate; UDP-glucose; D-Glucose 1-phosphate; Glycerone phosphate; Glycerol; UDP-glucuronate; D-Xylose; D-Glucuronate; D-Ribulose 5-phosphate; 2-Dehydro-3-deoxy-D-gluconate; D-Arabinose; D-Xylulose 5-phosphate; L-Arabinose; Glycolaldehyde; D-Ribulose; D-Xylulose; L-Xylulose; D-Galacturonate; Xylitol; 2,5-Dioxopentanoate; Pectate; Ribitol; D-Lyxose; D-Xylonate; L-Ribulose; D-Mannonate; L-Arabitol; D-Tagaturonate; 3-Dehydro-L-gulonate; Pectin; CDP-ribitol; L-Gulonate; D-Altronate; D-Fructuronate; D-Ribitol 5-phosphate; L-Ribulose 5-phosphate; L-Lyxose; D-Arabitol; D-Xylonolactone; Digalacturonate; L-Glyceraldehyde; D-Xylono-1,4-lactone; beta-D-Glucuronoside; L-Xylulose 5-phosphate; 2-Dehydro-3-deoxy-D-xylonate; 5-Dehydro-4-deoxy-D-glucuronate; (4S)-4,6-Dihydroxy-2,5-dioxohexanoate; (4R,5S)-4,5,6-Trihydroxy-2,3-dioxohexanoate; D-Glucuronate 1-phosphate; L-Xylonate; L-Lyxonate; 4-(4-Deoxy-alpha-D-gluc-4-enuronosyl)-D-galacturonate; L-Xylulose 1-phosphate; 3-Dehydro-L-gulonate 6-phosphate; L-Galactonate; 2-Dehydro-3-deoxy-L-galactonate; D-Ribulose 1-phosphate; 4-Deoxy-L-threo-hex-4-enopyranuronate

Related pathways:
  Glycolysis / Gluconeogenesis; Citrate cycle (TCA cycle); Pentose phosphate pathway; Galactose metabolism; Ascorbate and aldarate metabolism; Starch and sucrose metabolism; Amino sugar and nucleotide sugar metabolism; Glycerolipid metabolism; Inositol phosphate metabolism; Riboflavin metabolism
